Phenylalanine metabolism in Thermotoga maritima MSB8
Subsystem of Thermotoga maritima MSB8_GCF_000008545.1.seed (wupeng1998/PEAR), a genome-scale metabolic model of Thermotoga maritima MSB8. It holds 3 reactions and 4 genes.
The model file names no subsystems; reactions are grouped by the subsystem or pathway that their identifiers have in BiGG, VMH, KEGG or MetaCyc, so a group may be only a fragment of its pathway.

1. 2-phenylacetamide amidohydrolase (rxn01843_c0), EC 3.5.1.4
   H2O + H+ + 2-Phenylacetamide ⇌ NH3 + PACT  (cytosol)
   Genes: WP_004082819.1

2. L-Phenylalanine:2-oxoglutarate aminotransferase (rxn00493_c0), EC 2.6.1.1, 2.6.1.5, 2.6.1.57
   2-Oxoglutarate + L-Phenylalanine ⇌ L-Glutamate + Phenylpyruvate  (cytosol)
   Genes: WP_004080482.1 or WP_004080007.1 or WP_004080276.1

3. acetaldehyde:NAD+ oxidoreductase (CoA-acetylating) (rxn00171_c0), EC 1.2.1.10
   NAD + CoA + Acetaldehyde → NADH + Acetyl-CoA + H+  (cytosol)

Genes: WP_004082819.1, WP_004080482.1, WP_004080007.1, WP_004080276.1